Reactions with no subsystem in Tropheryma whipplei str. Twist (part 2 of 2)
Subsystem of Tropheryma whipplei str. Twist (ModelSEED/ProjectNotebooks), a genome-scale metabolic model of Tropheryma whipplei str. Twist. It holds 226 reactions and 144 genes.

111. 14-methyl-trans-hexa-dec-2-enoyl-ACP:NADP+ oxidoreductase (A-specific), EC 1.3.1.0
   NADPH + 14-methyl-trans-hexa-dec-2-enoyl-ACP + H+ -> 14-methyl-hexa-decanoyl-ACP + NADP  (cytosol)
   Genes: peg_321

112. glycerol-3-phosphate acyltransferase (C18:0), EC 2.3.1.15
   Octadecanoyl-ACP + Glycerol-3-phosphate -> 1-octadecanoyl-sn-glycerol 3-phosphate + ACP  (cytosol)
   Genes: GAP

113. 1-octadecanoyl-sn-glycerol 3-phosphate O-acyltransferase (n-C18:0), EC 2.3.1.51
   Octadecanoyl-ACP + 1-octadecanoyl-sn-glycerol 3-phosphate -> 1,2-dioctadecanoyl-sn-glycerol 3-phosphate + ACP  (cytosol)
   Genes: peg_214

114. D-Mannose-6-phosphate ketol-isomerase, EC 5.3.1.8
   D-mannose-6-phosphate <-> D-fructose-6-phosphate  (cytosol)
   Genes: peg_122

115. D-Glucose-6-phosphate ketol-isomerase, EC 5.3.1.9
   D-glucose-6-phosphate <-> D-fructose-6-phosphate  (cytosol)
   Genes: peg_342

116. aminopeptidase
   ala-L-glu-L + H2O <-> L-Glutamate + L-Alanine  (cytosol)
   Genes: peg_259 or peg_501

117. Protein synthesis (B. subtilis)
   0.3329 L-Phenylalanine + 0.5807 L-Valine + 0.1546 L-Histidine + 0.4091 L-Serine + 0.6114 L-Lysine + 0.4928 L-Glutamine + 0.3526 L-Threonine + 0.4928 L-Glutamate + 0.2097 L-Tyrosine + 0.5107 L-Isoleucine + 0.3041 L-Proline + 0.2801 L-Asparagine + 0.3653 L-Arginine + 0.1028 L-Tryptophan + 0.5051 L-Alanine + 0.2145 L-Methionine + 0.2801 L-Aspartate + 0.7723 Glycine + 0.1073 L-Cysteine + 0.6555 L-Leucine <-> Protein  (cytosol)
   Genes: peg_165 and peg_166 and peg_167 and peg_563 and peg_168 and peg_449 and peg_527 and peg_209 and peg_726 and peg_169 and peg_686 and peg_763 and peg_376 and peg_530 and peg_531 and peg_536 and peg_537 and peg_538 and peg_539 and peg_378 and peg_411 and peg_412 and peg_413 and peg_457 and peg_808 and peg_529 and peg_385 and peg_144 and peg_540 and peg_145 and peg_541 and peg_542 and peg_183 and peg_262 and peg_461 and peg_547 and peg_108 and peg_548 and peg_549 and peg_422 and peg_543 and peg_785 and peg_500 and peg_544 and peg_105 and peg_347 and peg_545 and peg_106 and peg_546 and peg_473 and peg_550 and peg_276 and peg_551 and peg_552 and peg_113 and peg_553 and peg_590 and peg_351 and peg_472 and peg_712 and peg_713 and peg_114 and peg_477 and peg_554 and peg_115 and peg_478 and peg_555 and peg_676 and peg_314 and peg_358 and peg_677 and peg_754 and peg_711

118. aminopeptidase
   gly-glu-L + H2O <-> L-Glutamate + Glycine  (cytosol)
   Genes: peg_259 or peg_501

119. 10-Formyltetrahydrofolate:L-glutamate ligase (ADP-forming), EC 6.3.2.12, 6.3.2.17
   ATP + L-Glutamate + 10-Formyltetrahydrofolate -> ADP + H+ + Phosphate + 10-Formyl-THF-L-glutamate  (cytosol)
   Genes: peg_476

120. aminopeptidase, EC 3.4.13.18
   L-alanylglycine + H2O <-> L-Alanine + Glycine  (cytosol)
   Genes: peg_259 or peg_501

121. aminopeptidase
   gly-asn-L + H2O <-> L-Asparagine + Glycine  (cytosol)
   Genes: peg_259 or peg_501

122. aminopeptidase, EC 3.4.13.18
   Gly-Gln + H2O <-> L-Glutamine + Glycine  (cytosol)
   Genes: peg_259 or peg_501

123. Gly-Leu aminopeptidase, EC 3.4.11.2
   Gly-Leu + H2O <-> Glycine + L-Leucine  (cytosol)
   Genes: peg_259 or peg_501

124. Gly-Phe aminopeptidase, EC 3.4.11.2
   Gly-Phe + H2O <-> L-Phenylalanine + Glycine  (cytosol)
   Genes: peg_259 or peg_501

125. Gly-Try aminopeptidase, EC 3.4.11.2
   H2O + Gly-Tyr <-> L-Tyrosine + Glycine  (cytosol)
   Genes: peg_259 or peg_501

126. Gly-Cys aminopeptidase, EC 3.4.11.2
   H2O + Gly-Cys <-> Glycine + L-Cysteine  (cytosol)
   Genes: peg_259 or peg_501

127. aminopeptidase, EC 3.4.13.18
   H2O + gly-asp-L <-> L-Aspartate + Glycine  (cytosol)
   Genes: peg_259 or peg_501

128. aminopeptidase, EC 3.4.13.18
   Gly-Met + H2O <-> L-Methionine + Glycine  (cytosol)
   Genes: peg_259 or peg_501

129. aminopeptidase
   met-L-ala-L + H2O + H+ <-> L-Alanine + L-Methionine  (cytosol)
   Genes: peg_259 or peg_501

130. aminopeptidase, EC 3.4.13.18
   Ala-His + H2O <-> L-Histidine + L-Alanine  (cytosol)
   Genes: peg_259 or peg_501

131. aminopeptidase, EC 3.4.13.18
   Ala-Leu + H2O <-> L-Alanine + L-Leucine  (cytosol)
   Genes: peg_259 or peg_501

132. aminopeptidase
   ala-L-Thr-L + H2O <-> L-Threonine + L-Alanine  (cytosol)
   Genes: peg_259 or peg_501

133. aminopeptidase, EC 3.4.13.18
   Ala-Gln + H2O <-> L-Glutamine + L-Alanine  (cytosol)
   Genes: peg_259 or peg_501

134. aminopeptidase, EC 3.4.13.18
   ala-L-asp-L + H2O <-> L-Alanine + L-Aspartate  (cytosol)
   Genes: peg_259 or peg_501

135. thiazole phosphate synthesis
   1-deoxy-D-xylulose5-phosphate + ATP + L-Tyrosine + L-Cysteine -> 4-Hydroxy-benzylalcohol + AMP + 4-Methyl-5--2-phosphoethyl-thiazole + H2O + L-Alanine + PPi + CO2  (cytosol)
   Genes: peg_416

136. rxn00574
   Nitrate + 2 H+ -> Nitrite + H2O  (cytosol)
   Genes: none (spontaneous)

137. anteisopentadecanoyl-lipoteichoic acid synthesis (n=24), linked, N-acetylglucosamine substituted, EC 2.7.8.-
   24 UDP-N-acetylglucosamine + Anteisopentadecanoyllipoteichoic acid (n=24), linked, unsubstituted <-> 24 UDP + Anteisopentadecanoyllipoteichoic acid (n=24), linked, N-acetyl-D-glucosamine  (cytosol)
   Genes: peg_432

138. isopentadecanoyl-lipoteichoic acid synthesis (n=24), linked, N-acetylglucosamine substituted, EC 2.7.8.-
   Isopentadecanoyllipoteichoic acid (n=24), linked, unsubstituted + 24 UDP-N-acetylglucosamine <-> Isopentadecanoyllipoteichoic acid (n=24), linked, N-acetyl-D-glucosamine + 24 UDP  (cytosol)
   Genes: peg_432

139. isotetradecanoyl-lipoteichoic acid synthesis (n=24), linked, N-acetylglucosamine substituted, EC 2.7.8.-
   24 UDP-N-acetylglucosamine + Isotetradecanoyllipoteichoic acid (n=24), linked, unsubstituted <-> Isotetradecanoyllipoteichoic acid (n=24), linked, N-acetyl-D-glucosamine + 24 UDP  (cytosol)
   Genes: peg_432

140. guanylate kinase (GMP:dATP)
   dATP + GMP <-> dADP + GDP  (cytosol)
   Genes: peg_363

141. isohexadecanoyl-lipoteichoic acid synthesis (n=24), linked, N-acetylglucosamine substituted, EC 2.7.8.-
   24 UDP-N-acetylglucosamine + Isohexadecanoyllipoteichoic acid (n=24), linked, unsubstituted <-> Isohexadecanoyllipoteichoic acid (n=24), linked, N-acetyl-D-glucosamine + 24 UDP  (cytosol)
   Genes: peg_432

142. myristoyl-lipoteichoic acid synthesis (n=24), linked, N-acetylglucosamine substituted, EC 2.7.8.-
   24 UDP-N-acetylglucosamine + Myristoyllipoteichoic acid (n=24), linked, unsubstituted <-> 24 UDP + Myristoyllipoteichoic acid (n=24), linked, N-acetyl-D-glucosamine  (cytosol)
   Genes: peg_432

143. palmitoyl-lipoteichoic acid synthesis (n=24), linked, N-acetylglucosamine substituted, EC 2.7.8.-
   Palmitoyllipoteichoic acid (n=24), linked, unsubstituted + 24 UDP-N-acetylglucosamine <-> Palmitoyllipoteichoic acid (n=24), linked, N-acetyl-D-glucosamine + 24 UDP  (cytosol)
   Genes: peg_432

144. aminopeptidase
   gly-pro-L + H2O -> H+ + Glycine + L-Proline  (cytosol)
   Genes: peg_259 or peg_501

145. palmitoyl-1-acylglycerol-3-phosphate O-acyltransferase, EC 2.3.1.51
   Palmitoyl-CoA + 1-hexadecanoyl-sn-glycerol 3-phosphate -> 1,2-dihexadecanoyl-sn-glycerol 3-phosphate + CoA  (cytosol)
   Genes: peg_214

146. CDP-diacylglycerol synthetase (n-C16:0), EC 2.7.7.41
   CTP + 1,2-dihexadecanoyl-sn-glycerol 3-phosphate <-> CDP-1,2-dihexadecanoylglycerol + PPi  (cytosol)
   Genes: peg_445

147. Phosphatidylglycerol synthase (n-C16:0), EC 2.7.8.5
   CDP-1,2-dihexadecanoylglycerol + Glycerol-3-phosphate <-> Phosphatidylglycerophosphate dihexadecanoyl + CMP  (cytosol)
   Genes: peg_612

148. Dihydrolipoamide:NAD+ oxidoreductase, EC 1.8.1.4
   NAD + Dihydrolipoamide <-> NADH + H+ + Lipoamide  (cytosol)
   Genes: peg_19 or peg_502

149. TECA4S
   30 UDP-glucose + H2O + 30 UDP-N-acetyl-D-galactosamine <-> 30 UDP + 30 UMP + tcam  (cytosol)
   Genes: INITIAL

150. CDP-glycerol:poly(glycerophosphate) glycerophosphotransferase, EC 2.7.8.12
   N-Acetyl-beta-D-mannosaminyl-1,4-N-acetyl-D- glucosaminyldiphosphoundecaprenol + 45 CDPglycerol <-> 45 CMP + Prenol-45n teichoic acid  (cytosol)
   Genes: INITIAL

151. Poly(glycerol-phosphate) alpha-glucosyltransferase, EC 2.4.1.52
   45 UDP-glucose + Prenol-45n teichoic acid <-> Prenol-45n teichoic acid-glucose substituted + 45 UDP  (cytosol)
   Genes: INITIAL

152. D-alanine-poly(phosphoribitol) ligase, EC 6.1.1.13
   45 D-Alanine + 45 ATP + Prenol-45n teichoic acid -> Prenol-45n teichoic acid-alanine substituted + 45 AMP + 45 PPi  (cytosol)
   Genes: INITIAL

153. PPTT, EC 2.5.1.-, 2.5.1.33
   pendp + Isopentenyldiphosphate -> all-trans-Hexaprenyl diphosphate + PPi  (cytosol)
   Genes: peg_54 or peg_217

154. trans-hexaprenyltranstransferase, EC 2.5.1.-, 2.5.1.30
   all-trans-Hexaprenyl diphosphate + Isopentenyldiphosphate -> all-trans-Heptaprenyl diphosphate + PPi  (cytosol)
   Genes: peg_54 or peg_217

155. rxn12008, EC 2.5.1.-
   all-trans-Heptaprenyl diphosphate + Isopentenyldiphosphate -> Farnesylfarnesylgeraniol + PPi  (cytosol)
   Genes: peg_54 or peg_217

156. NAD kinase (dTTP), EC 2.7.1.23
   NAD + TTP <-> dTDP + NADP  (cytosol)
   Genes: peg_103

157. Ferrocytochrome-c:oxygen oxidoreductase, EC 1.7.2.1, 1.9.3.1
   4 Cytochrome c2+ + O2 + 4 H+ <-> 4 Cytochrome c3+ + 2 H2O  (cytosol)
   Genes: peg_243 and peg_244 and peg_246

158. O-Succinylbenzoyl-CoA 1,4-dihydroxy-2-naphthoate-lyase, EC 4.1.3.36
   Succinylbenzoyl-CoA -> 1-4-Dihydroxy-2-naphthoate + CoA  (cytosol)
   Genes: peg_110

159. 1-tetradec-7-enoyl-sn-glycerol 3-phosphate O-acyltransferase (n-C14:1), EC 2.3.1.51
   Tetradecenoyl-ACP + 1-tetradec-7-enoyl-sn-glycerol 3-phosphate -> 1,2-ditetradec-7-enoyl-sn-glycerol 3-phosphate + ACP  (cytosol)
   Genes: peg_214

160. CDP-diacylglycerol synthetase (n-C14:1), EC 2.7.7.41
   CTP + 1,2-ditetradec-7-enoyl-sn-glycerol 3-phosphate <-> CDP-1,2-ditetradec-7-enoylglycerol + PPi  (cytosol)
   Genes: peg_445

161. Phosphatidylglycerol synthase (n-C14:1), EC 2.7.8.5
   CDP-1,2-ditetradec-7-enoylglycerol + Glycerol-3-phosphate <-> Phosphatidylglycerophosphate ditetradec-7-enoyl + CMP  (cytosol)
   Genes: peg_612

162. 1-tetradecanoyl-sn-glycerol 3-phosphate O-acyltransferase (n-C14:0), EC 2.3.1.51
   1-tetradecanoyl-sn-glycerol 3-phosphate + Myristoyl-ACP -> 1,2-ditetradecanoyl-sn-glycerol 3-phosphate + ACP  (cytosol)
   Genes: peg_214

163. 1-hexadec-7-enoyl-sn-glycerol 3-phosphate O-acyltransferase (n-C16:1), EC 2.3.1.51
   Hexadecenoyl-ACP + 1-hexadec-9-enoyl-sn-glycerol 3-phosphate -> 1,2-dihexadec-9-enoyl-sn-glycerol 3-phosphate + ACP  (cytosol)
   Genes: peg_214

164. CDP-diacylglycerol synthetase (n-C16:1), EC 2.7.7.41
   1,2-dihexadec-9-enoyl-sn-glycerol 3-phosphate + CTP <-> PPi + CDP-1,2-dihexadec-9-enoylglycerol  (cytosol)
   Genes: peg_445

165. Phosphatidylglycerol synthase (n-C16:1), EC 2.7.8.5
   Glycerol-3-phosphate + CDP-1,2-dihexadec-9-enoylglycerol <-> CMP + Phosphatidylglycerophosphate dihexadec-9-enoyl  (cytosol)
   Genes: peg_612

166. 1-hexadecanoyl-sn-glycerol 3-phosphate O-acyltransferase (n-C16:0), EC 2.3.1.51
   Palmitoyl-ACP + 1-hexadecanoyl-sn-glycerol 3-phosphate -> 1,2-dihexadecanoyl-sn-glycerol 3-phosphate + ACP  (cytosol)
   Genes: peg_214

167. 1-tetradecanoyl-sn-glycerol 3-phosphate O-acyltransferase (n-C12:0), EC 2.3.1.51
   1-dodecanoyl-sn-glycerol 3-phosphate + Dodecanoyl-ACP -> 1,2-didodecanoyl-sn-glycerol 3-phosphate + ACP  (cytosol)
   Genes: peg_214

168. CDP-diacylglycerol synthetase (n-C12:0), EC 2.7.7.41
   CTP + 1,2-didodecanoyl-sn-glycerol 3-phosphate <-> PPi + CDP-1,2-didodecanoylglycerol  (cytosol)
   Genes: peg_445

169. Phosphatidylglycerol synthase (n-C12:0), EC 2.7.8.5
   Glycerol-3-phosphate + CDP-1,2-didodecanoylglycerol <-> Phosphatidylglycerophosphate didodecanoyl + CMP  (cytosol)
   Genes: peg_612

170. adenylate kinase (Inorganic triphosphate)
   Triphosphate + AMP + H+ <-> ADP + PPi  (cytosol)
   Genes: peg_534

171. Undecaprenyl-diphospho-N-acetylmuramoyl-(N-acetylglucosamine)-, EC 6.3.1.2
   ATP + Undecaprenyl-diphospho-N-acetylmuramoyl-(N-acetylglucosamine)-L-alanyl-D-glutamyl-L-lysyl-D-alanyl-D-alanine + NH3 -> Undecaprenyl-diphospho-N-acetylmuramoyl-(N-acetylglucosamine)-L-alanyl-D-glutaminyl-L-lysyl-D-alanyl-D-alanine + ADP + H+ + Phosphate  (cytosol)
   Genes: peg_261

172. Undecaprenyl-diphospho-N-acetylmuramoyl-(N-acetylglucosamine)-, EC 6.3.1.2
   ATP + Undecaprenyl-diphospho-N-acetylmuramoyl--N-acetylglucosamine-L-ala-D-glu-meso-2-6-diaminopimeloyl-D-ala-D-ala + NH3 -> ADP + Undecaprenyl-diphospho-N-acetylmuramoyl-(N-acetylglucosamine)-L-alanyl-D-glutaminyl-meso-2,6-diaminopimeloyl-D-alanyl-D-alanine + H+ + Phosphate  (cytosol)
   Genes: peg_261

173. 1-octadec-7-enoyl-sn-glycerol 3-phosphate O-acyltransferase (n-C18:1), EC 2.3.1.51
   Octadecenoyl-ACP + 1-octadec-11-enoyl-sn-glycerol 3-phosphate -> ACP + 1,2-dioctadec-11-enoyl-sn-glycerol 3-phosphate  (cytosol)
   Genes: peg_214

174. CDP-diacylglycerol synthetase (n-C18:1), EC 2.7.7.41
   CTP + 1,2-dioctadec-11-enoyl-sn-glycerol 3-phosphate <-> CDP-1,2-dioctadec-11-enoylglycerol + PPi  (cytosol)
   Genes: peg_445

175. Phosphatidylglycerol synthase (n-C18:1), EC 2.7.8.5
   CDP-1,2-dioctadec-11-enoylglycerol + Glycerol-3-phosphate <-> Phosphatidylglycerophosphate dioctadec-11-enoyl + CMP  (cytosol)
   Genes: peg_612

176. anteisoheptadecanoyl-UDP-glucosyltransferase (monoglucosyl)
   UDP-glucose + 1,2-Dianteisoheptadecanoyl-sn-glycerol <-> Monoglucosyl-1,2 dianteisoheptadecanoylglycerol + UDP  (cytosol)
   Genes: INITIAL

177. anteisoheptadecanoyl-UDP-glucosyltransferase (diglucosyl)
   Monoglucosyl-1,2 dianteisoheptadecanoylglycerol + UDP-glucose <-> UDP + Diglucosyl-1,2 dianteisoheptadecanoylglycerol  (cytosol)
   Genes: INITIAL

178. anteisoheptadecanoyl-lipoteichoic acid synthesis (n=24), linked, unsubstituted, EC 2.7.8.12
   24 CDPglycerol + Diglucosyl-1,2 dianteisoheptadecanoylglycerol <-> 24 CMP + Anteisoheptadecanoyllipoteichoic acid (n=24), linked, unsubstituted  (cytosol)
   Genes: INITIAL

179. anteisoheptadecanoyl-lipoteichoic acid synthesis (n=24), linked, N-acetylglucosamine substituted, EC 2.7.8.-
   24 UDP-N-acetylglucosamine + Anteisoheptadecanoyllipoteichoic acid (n=24), linked, unsubstituted <-> Anteisoheptadecanoyllipoteichoic acid (n=24), linked, N-acetyl-D-glucosamine + 24 UDP  (cytosol)
   Genes: peg_432

180. anteisoheptadecanoyl-lipoteichoic acid synthesis (n=24), linked, glucose substituted, EC 2.4.1.52
   24 UDP-glucose + Anteisoheptadecanoyllipoteichoic acid (n=24), linked, unsubstituted <-> Anteisoheptadecanoyllipoteichoic acid (n=24), linked, glucose substituted + 24 UDP  (cytosol)
   Genes: INITIAL

181. anteisoheptadecanoyl-lipoteichoic acid synthesis (n=24), unlinked, D-alanine substituted
   24 D-Alanine + 24 ATP + Anteisoheptadecanoyllipoteichoic acid (n=24), linked, unsubstituted -> 24 AMP + 24 PPi + Anteisoheptadecanoyllipoteichoic acid (n=24), linked, D-alanine substituted  (cytosol)
   Genes: INITIAL

182. isoheptadecanoyl-UDP-glucosyltransferase (monoglucosyl)
   1,2-Diisoheptadecanoyl-sn-glycerol + UDP-glucose <-> Monoglucosyl-1,2 diisoheptadecanoylglycerol + UDP  (cytosol)
   Genes: INITIAL

183. isoheptadecanoyl-UDP-glucosyltransferase (diglucosyl)
   Monoglucosyl-1,2 diisoheptadecanoylglycerol + UDP-glucose <-> Diglucosyl-1,2 diisoheptadecanoylglycerol + UDP  (cytosol)
   Genes: INITIAL

184. isoheptadecanoyl-lipoteichoic acid synthesis (n=24), linked, unsubstituted, EC 2.7.8.12
   24 CDPglycerol + Diglucosyl-1,2 diisoheptadecanoylglycerol <-> Isoheptadecanoyllipoteichoic acid (n=24), linked, unsubstituted + 24 CMP  (cytosol)
   Genes: INITIAL

185. isoheptadecanoyl-lipoteichoic acid synthesis (n=24), linked, N-acetylglucosamine substituted, EC 2.7.8.-
   Isoheptadecanoyllipoteichoic acid (n=24), linked, unsubstituted + 24 UDP-N-acetylglucosamine <-> Isoheptadecanoyllipoteichoic acid (n=24), linked, N-acetyl-D-glucosamine + 24 UDP  (cytosol)
   Genes: peg_432

186. isoheptadecanoyl-lipoteichoic acid synthesis (n=24), unlinked, D-alanine substituted
   Isoheptadecanoyllipoteichoic acid (n=24), linked, unsubstituted + 24 D-Alanine + 24 ATP -> 24 AMP + Isoheptadecanoyllipoteichoic acid (n=24), linked, D-alanine substituted + 24 PPi  (cytosol)
   Genes: INITIAL

187. isoheptadecanoyl-lipoteichoic acid synthesis (n=24), linked, glucose substituted, EC 2.4.1.52
   Isoheptadecanoyllipoteichoic acid (n=24), linked, unsubstituted + 24 UDP-glucose <-> Isoheptadecanoyllipoteichoic acid (n=24), linked, glucose substituted + 24 UDP  (cytosol)
   Genes: INITIAL

188. stearoyl-UDP-glucosyltransferase (monoglucosyl)
   UDP-glucose + 1,2-Diacyl-sn-glycerol dioctadecanoyl <-> Monoglucosyl-1,2 distearoylglycerol + UDP  (cytosol)
   Genes: INITIAL

189. stearoyl-UDP-glucosyltransferase (diglucosyl)
   Monoglucosyl-1,2 distearoylglycerol + UDP-glucose <-> Diglucosyl-1,2 distearoylglycerol + UDP  (cytosol)
   Genes: INITIAL

190. stearoyl-lipoteichoic acid synthesis (n=24), linked, unsubstituted, EC 2.7.8.12
   Diglucosyl-1,2 distearoylglycerol + 24 CDPglycerol <-> Stearoyllipoteichoic acid (n=24), linked, unsubstituted + 24 CMP  (cytosol)
   Genes: INITIAL

191. stearoyl-lipoteichoic acid synthesis (n=24), unlinked, D-alanine substituted
   24 D-Alanine + 24 ATP + Stearoyllipoteichoic acid (n=24), linked, unsubstituted -> 24 AMP + Stearoyllipoteichoic acid (n=24), linked, D-alanine substituted + 24 PPi  (cytosol)
   Genes: INITIAL

192. stearoyl-lipoteichoic acid synthesis (n=24), linked, glucose substituted, EC 2.4.1.52
   24 UDP-glucose + Stearoyllipoteichoic acid (n=24), linked, unsubstituted <-> Stearoyllipoteichoic acid (n=24), linked, glucose substituted + 24 UDP  (cytosol)
   Genes: INITIAL

193. stearoyl-lipoteichoic acid synthesis (n=24), linked, N-acetylglucosamine substituted, EC 2.7.8.-
   24 UDP-N-acetylglucosamine + Stearoyllipoteichoic acid (n=24), linked, unsubstituted <-> Stearoyllipoteichoic acid (n=24), linked, N-acetyl-D-glucosamine + 24 UDP  (cytosol)
   Genes: peg_432

194. Ferredoxin:NADP+ oxidoreductase, EC 1.18.1.2
   Reducedferredoxin + NADP + H+ <-> NADPH + Oxidizedferredoxin  (cytosol)
   Genes: peg_55

195. 14-methyl-trans-pentadec-2-enoyl-ACP:NADP+ oxidoreductase (A-specific), EC 1.3.1.0
   NADPH + 14-methyl-trans-pentadec-2-enoyl-ACP + H+ -> 14-methyl-pentadecanoyl-ACP + NADP  (cytosol)
   Genes: peg_321

196. Octodecanoyl-ACP:NADP+ oxidoreductase (A-specific), EC 1.3.1.0
   trans-Octodec-2-enoyl-ACP + NADPH + H+ -> Octodecanoyl-ACP + NADP  (cytosol)
   Genes: peg_321

197. 3-Oxooctodecanoyl-ACP:malonyl-[acyl-carrier-protein] C-acyltransferase (decarboxylating), EC 2.3.1.0
   hexadecanoyl-acp + H+ + Malonyl-acyl-carrierprotein- -> CO2 + 3-Oxooctodecanoyl-ACP + ACP  (cytosol)
   Genes: peg_251

198. 3-Hydroxyoctodecanoyl-ACP:NADP+ oxidoreductase, EC 1.1.1.0
   NADPH + H+ + 3-Oxooctodecanoyl-ACP <-> NADP + 3-Hydroxyoctodecanoyl-ACP  (cytosol)
   Genes: peg_313

199. rxn04133
   5-Hydroxyisourate + H2O -> (S)(+)-Allantoin_C4H6N4O3 + CO2  (cytosol)
   Genes: none (spontaneous)

200. rxn04132
   5-Hydroxyisourate + H2O -> (R)-Allantoin + CO2  (cytosol)
   Genes: none (spontaneous)

201. NCAIR synthetase and NCAIR mutase
   AIR + ATP + H2CO3 -> ADP + 5'-Phosphoribosyl-4-carboxy-5-aminoimidazole + H+ + Phosphate  (cytosol)
   Genes: peg_27 and peg_26

202. NADH dehydrogenase (demethylmenaquinone-8 & 0 protons), EC 1.6.5.2, 1.6.5.3
   NADH + H+ + 2-Demethylmenaquinone 8 -> 2-Demethylmenaquinol 8 + NAD  (cytosol)
   Genes: peg_780

203. 2-Acetolactate methylmutase, EC 5.4.99.3
   ALCTT <-> 2-Oxo-3-hydroxyisovalerate  (cytosol)
   Genes: peg_207

204. 8-methyl-trans-non-2-enoyl-ACP:NADP+ oxidoreductase (A-specific), EC 1.3.1.0
   NADPH + 8-methyl-trans-non-2-enoyl-ACP + H+ -> NADP + 8-methyl-nonanoyl-ACP  (cytosol)
   Genes: peg_321

205. 8-methyl-nonanoyl-ACP:malonyl-[acyl-carrier-protein] C-acyltransferase (decarboxylating), EC 2.3.1.0
   H+ + Malonyl-acyl-carrierprotein- + 8-methyl-nonanoyl-ACP -> 10-methyl-3-oxo-undecanoyl-ACP + CO2 + ACP  (cytosol)
   Genes: peg_251

206. 10-methyl-3-oxo-undecanoyl-ACP:NADP+ oxidoreductase, EC 1.1.1.0
   NADPH + 10-methyl-3-oxo-undecanoyl-ACP + H+ <-> NADP + 10-methyl-3-hydroxy-undecanoyl-ACP  (cytosol)
   Genes: peg_313

207. 12-methyl-trans-tridec-2-enoyl-ACP:NADP+ oxidoreductase (A-specific), EC 1.3.1.0
   NADPH + 12-methyl-trans-tridec-2-enoyl-ACP + H+ -> NADP + 12-methyl-tridecanoyl-ACP  (cytosol)
   Genes: peg_321

208. 12-methyl-tridecanoyl-ACP:malonyl-[acyl-carrier-protein] C-acyltransferase (decarboxylating), EC 2.3.1.0
   12-methyl-tridecanoyl-ACP + H+ + Malonyl-acyl-carrierprotein- -> CO2 + ACP + 14-methyl-3-oxo-pentadecanoyl-ACP  (cytosol)
   Genes: peg_251

209. 14-methyl-3-oxo-pentadecanoyl-ACP:NADP+ oxidoreductase, EC 1.1.1.0
   NADPH + H+ + 14-methyl-3-oxo-pentadecanoyl-ACP <-> 14-methyl-3-hydroxy-pentadecanoyl-ACP + NADP  (cytosol)
   Genes: peg_313

210. 10-methyl-trans-undec-2-enoyl-ACP:NADP+ oxidoreductase (A-specific), EC 1.3.1.0
   NADPH + H+ + 10-methyl-trans-undec-2-enoyl-ACP -> NADP + 10-methyl-undecanoyl-ACP  (cytosol)
   Genes: peg_321

211. 10-methyl-undecanoyl-ACP:malonyl-[acyl-carrier-protein] C-acyltransferase (decarboxylating), EC 2.3.1.0
   H+ + Malonyl-acyl-carrierprotein- + 10-methyl-undecanoyl-ACP -> 12-methyl-3-oxo-tridecanoyl-ACP + CO2 + ACP  (cytosol)
   Genes: peg_251

212. 12-methyl-3-oxo-tridecanoyl-ACP:NADP+ oxidoreductase, EC 1.1.1.0
   NADPH + 12-methyl-3-oxo-tridecanoyl-ACP + H+ <-> NADP + 12-methyl-3-hydroxy-tridecanoyl-ACP  (cytosol)
   Genes: peg_313

213. 6-methyl-trans-hept-2-enoyl-ACP:NADP+ oxidoreductase (A-specific), EC 1.3.1.0
   NADPH + H+ + 6-methyl-trans-hept-2-enoyl-ACP -> 6-methyl-heptanoyl-ACP + NADP  (cytosol)
   Genes: peg_321

214. 6-methyl-heptanoyl-ACP:malonyl-[acyl-carrier-protein] C-acyltransferase (decarboxylating), EC 2.3.1.0
   6-methyl-heptanoyl-ACP + H+ + Malonyl-acyl-carrierprotein- -> CO2 + 8-methyl-3-oxo-nonanoyl-ACP + ACP  (cytosol)
   Genes: peg_251

215. 8-methyl-3-oxo-nonanoyl-ACP:NADP+ oxidoreductase, EC 1.1.1.0
   NADPH + H+ + 8-methyl-3-oxo-nonanoyl-ACP <-> 8-methyl-3-hydroxy-nonanoyl-ACP + NADP  (cytosol)
   Genes: peg_313

216. 4-methyl-trans-pent-2-enoyl-ACP:NADP+ oxidoreductase (A-specific), EC 1.3.1.0
   4-methyl-trans-pent-2-enoyl-ACP + NADPH + H+ -> 4-methyl-pentanoyl-ACP + NADP  (cytosol)
   Genes: peg_321

217. 4-methyl-pentanoyl-ACP:malonyl-[acyl-carrier-protein] C-acyltransferase (decarboxylating), EC 2.3.1.0
   4-methyl-pentanoyl-ACP + H+ + Malonyl-acyl-carrierprotein- -> 6-methyl-3-oxo-heptanoyl-ACP + CO2 + ACP  (cytosol)
   Genes: peg_251

218. 6-methyl-3-oxo-heptanoyl-ACP:NADP+ oxidoreductase, EC 1.1.1.0
   6-methyl-3-oxo-heptanoyl-ACP + NADPH + H+ <-> 6-methyl-3-hydroxy-heptanoyl-ACP + NADP  (cytosol)
   Genes: peg_313

219. dihydroorotic acid (menaquinone-8), EC 1.3.3.1
   Menaquinone 8 + S-Dihydroorotate -> Orotate + Menaquinol 8  (cytosol)
   Genes: peg_238

220. Methyltransferase, EC 2.1.1.-
   S-Adenosyl-homocysteine + H+ + 5-Methyltetrahydropteroyltri-L-glutamate <-> Tetrahydropteroyltri-L-glutamate + S-Adenosyl-L-methionine  (cytosol)
   Genes: peg_162

221. S-adenosylmethione:2-demethylmenaquinone methyltransferase
   S-Adenosyl-L-methionine + 2-Demethylmenaquinone 8 -> Menaquinone 8 + S-Adenosyl-homocysteine + H+  (cytosol)
   Genes: peg_53

222. NADH dehydrogenase (menaquinone-8 & 0 protons), EC 1.6.5.3
   NADH + Menaquinone 8 + H+ -> NAD + Menaquinol 8  (cytosol)
   Genes: peg_780

223. (S)-2-Aceto-2-hydroxybutanoate pyruvate-lyase (carboxylating), EC 2.2.1.6
   2-Oxobutyrate + 2-Hydroxyethyl-ThPP <-> TPP + 2-Aceto-2-hydroxybutanoate  (cytosol)
   Genes: peg_206 and peg_205

224. 2-Acetolactate pyruvate-lyase (carboxylating), EC 2.2.1.6
   TPP + ALCTT <-> Pyruvate + 2-Hydroxyethyl-ThPP  (cytosol)
   Genes: peg_206 and peg_205

225. Acetyl-CoA:carbon-dioxide ligase (ADP-forming), EC 6.4.1.2
   Acetyl-CoA + Carboxybiotin-carboxyl-carrier protein <-> Malonyl-CoA + Holo-[carboxylase]  (cytosol)
   Genes: peg_23

226. biotin-carboxyl-carrier-protein:carbon-dioxide ligase (ADP-forming), EC 6.3.4.14
   ATP + H2CO3 + Holo-[carboxylase] <-> ADP + Carboxybiotin-carboxyl-carrier protein + H+ + Phosphate  (cytosol)
   Genes: peg_24 and peg_20